Methane metabolism in Capnocytophaga cynodegmi
Subsystem of 28189.7 (emmamglass/PATHGENN), a genome-scale metabolic model of Capnocytophaga cynodegmi. It holds 6 reactions and 7 genes.
The model file names no subsystems; reactions are grouped by the subsystem or pathway that their identifiers have in BiGG, VMH, KEGG or MetaCyc, so a group may be only a fragment of its pathway.
Gene identifiers with a prefix, such as ccyn:CGC48_01610, appear to be sequence matches in KEGG and can belong to other species.

1. 5,10-methylenetetrahydromethanopterin:glycine hydroxymethyltransferase, EC 2.1.2.-, 2.1.2.1
   H4MPT + L-Serine <-> 5,10-Methylenetetrahydromethanopterin + H2O + Glycine  (cytosol)
   Genes: ccyn:CGC48_01610

2. 5,10-Methylenetetrahydromethanopterin:coenzyme-F420 oxidoreductase, EC 1.5.98.2, 1.5.99.11
   Reduced coenzyme F420 + 5,10-Methylenetetrahydromethanopterin <-> Coenzyme F420 + 5-Methyl-H4MPT + H+  (cytosol)
   Genes: agm:DCE93_00245

3. Fructose-Bisphosphate Aldolase, Putative, EC 4.1.2.13
   Glycerone-phosphate + Glyceraldehyde3-phosphate <-> D-fructose-1,6-bisphosphate  (cytosol)
   Genes: ccyn:CGC48_00435

4. Fructose-1,6-Bisphosphatase, Putative / D-Fructose-1,6-Bisphosphate 1-Phosphohydrolase, Putative / Fbpase, Putative, EC 3.1.3.11
   D-fructose-1,6-bisphosphate + H2O <-> Phosphate + D-fructose-6-phosphate  (cytosol)
   Genes: ccyn:CGC48_05675

5. Phosphofructokinase, EC 2.7.1.11
   ATP + D-fructose-6-phosphate <-> ADP + H+ + D-fructose-1,6-bisphosphate  (cytosol)
   Genes: ccyn:CGC48_10610

6. Coenzyme B:coenzyme M:methanophenazine oxidoreductase, EC 1.8.98.1
   CoM-S-S-CoB + Dihydromethanophenazine <-> HTP + Methanophenazine + CoM  (cytosol)
   Genes: ccyn:CGC48_02435 or mpy:Mpsy_0936